Thiamine metabolism in Streptococcus pneumoniae 2070035
Subsystem of AGORA2 Streptococcus pneumoniae 2070035, a genome-scale metabolic model of Streptococcus pneumoniae 2070035, version 2.01. It holds 9 reactions and 12 genes.

1. tRNA uracil 4-sulfurtransferase (THII)
   Adenylyl-[ThiS protein] + S-sulfanylcysteine-[IscS protein] + NADPH <-> AMP + HS-[IscS protein] + NADP+ + Thiocarboxy-[ThiS protein]  (cytosol)
   Genes: 914131.3.1014_15.peg

2. thiazole phosphate synthesis (THZPSN)
   ATP + L-cysteine + 1-deoxy-D-xylulose 5-phosphate + L-tyrosine -> 4-Hydroxy-benzyl alcohol + 4-Methyl-5-(2-phosphoethyl)-thiazole + L-alanine + AMP + CO2 + H2O + H+ + Diphosphate  (cytosol)
   Genes: unknown genes and AMCSP03_RS08975
   MetaNetX MNXR69971

3. thiamine-phosphate diphosphorylase (TMPPP), EC 2.5.1.3
   2-Methyl-4-amino-5-hydroxymethylpyrimidine diphosphate + 4-Methyl-5-(2-phosphoethyl)-thiazole + H+ -> Diphosphate + Thiamin monophosphate  (cytosol)
   Genes: AMCSP03_RS06525 or AMCSP03_RS06490
   MetaNetX MNXR55960

4. Thiamine-phosphate diphosphorylase (TMPPP_1)
   2-Methyl-4-amino-5-hydroxymethylpyrimidine diphosphate + 4-Methyl-5-[2-(phosphonooxy)ethyl]-1,3-thiazole-2-carboxylate + 2 H+ <-> CO2 + Diphosphate + Thiamin monophosphate  (cytosol)
   Genes: 914131.3.698_5.peg or 914131.3.705_5.peg

5. Thiamin Pyrophosphokinase (Ec 2.7.6.2) (TMDPK)
   ATP + Thiamin -> AMP + H+ + Thiamine diphosphate  (cytosol)
   Genes: AMCSP03_RS12140
   KEGG R00619; MetaNetX MNXR104886

6. thiaminase (TMN), EC 3.5.99.2
   H2O + Thiamin -> 4-Amino-5-hydroxymethyl-2-methylpyrimidine + 4-Methyl-5-(2-hydroxyethyl)-thiazole + H+  (cytosol)
   Genes: AMCSP03_RS06510
   MetaNetX MNXR5106

7. hydroxymethylpyrimidine kinase (ATP) (HMPK1), EC 2.7.1.49
   4-Amino-5-hydroxymethyl-2-methylpyrimidine + ATP -> 4-Amino-2-methyl-5-phosphomethylpyrimidine + ADP + H+  (cytosol)
   Genes: AMCSP03_RS06530
   MetaNetX MNXR2985

8. phosphomethylpyrimidine kinase (PMPK), EC 2.7.4.7
   4-Amino-2-methyl-5-phosphomethylpyrimidine + ATP -> 2-Methyl-4-amino-5-hydroxymethylpyrimidine diphosphate + ADP  (cytosol)
   Genes: 914131.3.706_18.peg
   MetaNetX MNXR69768

9. hydroxyethylthiazole kinase (HETZK), EC 2.7.1.50
   4-Methyl-5-(2-hydroxyethyl)-thiazole + ATP -> 4-Methyl-5-(2-phosphoethyl)-thiazole + ADP + H+  (cytosol)
   Genes: AMCSP03_RS06520 or AMCSP03_RS06485
   MetaNetX MNXR2946